Triacylglycerol Degradation TG(20:1(13Z)/18:0/22:1(13Z)) (SMP0013785, PW014649)

Organism: Arabidopsis thaliana
Category: Metabolite Pathway / Metabolic

Summary
In higher plants, the primary seed storage reserve is triacylglycerol rather than carbohydrates. Thus, triacylglycerol degradation is an important pathway from which plants obtain energy for growth. First, triacylglycerol lipase, an enzyme localized to the oil body (storage vacuole) membrane, catalyzes the conversion of a triglyceride into a 1,2-diglyceride. Second, the predicted enzyme diglyceride lipase (coloured orange in the image) is theorized to catalyze the conversion of a 1,2-diglyceride iinto a 2-acylglycerol. Third, a 2-acylglycerol is spontaneously converted into a 1-monoglyceride. Fourth, acylhydrolase catalyzes the conversion of a 1-monoglyceride into glycerol. Fifth, glycerol kinase catalyzes the conversion of glycerol into glycerol 3-phosphate. Sixth, glycerol-3-phosphate dehydrogenase (coloured dark green in the image), localized to the mitochondrial inner membrane, catalyzes the conversion of glycerol 3-phosphate into glycerone phosphate.

Steps
1. TG(20:1(13Z)/18:0/22:1(13Z)) + Water => Hydrogen Ion + DG(20:1(13Z)/18:0/0:0) + Erucic acid; catalyst: triacylglycerol lipase (SDP1); EC 3.1.1.3
2. Water + DG(20:1(13Z)/18:0/0:0) => Hydrogen Ion + Paullinic acid + MG(0:0/18:0/0:0); catalyst: diglyceride lipase (?); EC 3.1.1.34/3.1.1.79
3. MG(0:0/18:0/0:0) => MG(18:0/0:0/0:0); spontaneous
4. Water + MG(18:0/0:0/0:0) => Glycerol + Stearic acid + Hydrogen Ion; catalyst: acylhydrolase (DSEL); EC 3.1.1.23
5. Glycerol + Adenosine triphosphate <=> Adenosine diphosphate + Hydrogen Ion + Glycerol 3-phosphate; catalyst: glycerol kinase (NHO1); EC 2.7.1.30
6. Transport: Glycerol 3-phosphate [Cytosol] => Glycerol 3-phosphate [Mitochondrial Inner Membrane]; transporter: glycerol 3-phosphate transporter (?)
7. Glycerol 3-phosphate + an electron-transfer quinone => Glycerone phosphate + electron-transfer quinol; catalyst: glycerol-3-phosphate dehydrogenase (SDP6); EC 1.1.5.3

Linked pathways
diacylglycerol and triacylglycerol biosynthesis via TG(20:1(13Z)/18:0/22:1(13Z))

Proteins
glycerol kinase (NHO1, Q9M8L4); acylhydrolase (DSEL, O49523); glycerol 3-phosphate transporter (?, Z0Z000); glycerol-3-phosphate dehydrogenase (SDP6, Q9SS48); diglyceride lipase (?, Z0Z000); triacylglycerol lipase (SDP1, Q9LZA6)

Metabolites
Adenosine diphosphate; Adenosine triphosphate; DG(20:1(13Z)/18:0/0:0); Erucic acid; Glycerol; Glycerol 3-phosphate; Glycerone phosphate; Hydrogen Ion; MG(0:0/18:0/0:0); MG(18:0/0:0/0:0); Paullinic acid; Stearic acid; TG(20:1(13Z)/18:0/22:1(13Z)); Water; an electron-transfer quinone; electron-transfer quinol

References
PMID 22303259, PMID 21477884, PMID 14756771, PMID 12586344, PMID 11130712, PMID 27862469, PMID 11130713